One subsystem of Path2Models BMID000000142355, a genome-scale metabolic model of Faecalibacterium prausnitzii SL3/3: 9 reactions and 11 genes.
The model assigns no subsystems; reactions are grouped by the KEGG pathway of their KEGG reaction, so a group may be only a fragment of its pathway. Arrows are two-way because the pipeline did not curate directions.

1. Acetyl-CoA:acetyl-CoA C-acetyltransferase, EC 2.3.1.16, 2.3.1.9
   CoA + acetoacetyl-CoA(4-) <-> 2 acetyl-CoA(4-)  (intracellular)
   Genes: FPR_29580

2. Acetyl-CoA:formate C-acetyltransferase, EC 1.97.1.4, 2.3.1.54
   CoA + pyruvate <-> acetyl-CoA(4-) + formate  (intracellular)
   Genes: FPR_12470

3. pyruvate:ferredoxin 2-oxidoreductase (CoA-acetylating), EC 1.2.7.-, 1.2.7.1
   H(+) + CO(2) + reduced ferredoxin + acetyl-CoA(4-) <-> CoA + oxidized ferredoxin + pyruvate  (intracellular)
   Genes: FPR_12470 or FPR_09230

4. pyruvate:pyruvate acetaldehydetransferase (decarboxylating), EC 2.2.1.6, 4.1.3.18
   H(+) + 2 pyruvate <-> CO(2) + 2-acetyllactate  (intracellular)
   Genes: FPR_15890 or FPR_15900

5. (S)-3-Hydroxybutanoyl-CoA:NADP+ oxidoreductase, EC 1.1.1.157, 1.1.1.35
   H(+) + acetoacetyl-CoA(4-) + NADPH <-> (S)-3-hydroxybutanoyl-CoA(4-) + NADP(+)  (intracellular)
   Genes: FPR_29600

6. (S)-3-Hydroxybutanoyl-CoA:NAD+ oxidoreductase, EC 1.1.1.157, 1.1.1.211, 1.1.1.35
   H(+) + NADH(2-) + acetoacetyl-CoA(4-) <-> (S)-3-hydroxybutanoyl-CoA(4-) + NAD(+)  (intracellular)
   Genes: FPR_29600

7. (S)-3-Hydroxybutanoyl-CoA hydro-lyase, EC 4.2.1.-, 4.2.1.116, 4.2.1.17, 4.2.1.55
   H2O + crotonoyl-CoA(4-) <-> (S)-3-hydroxybutanoyl-CoA(4-)  (intracellular)
   Genes: FPR_29590

8. (3R)-3-Hydroxybutanoyl-CoA hydro-lyase, EC 1.1.1.36, 4.2.1.55
   H2O + crotonoyl-CoA(4-) <-> (R)-3-hydroxybutanoyl-CoA(4-)  (intracellular)
   Genes: FPR_29590

9. Succinate:ubiquinone oxidoreductase, EC 1.3.5.1
   succinate(2-) + Ubiquinone <-> Ubiquinol + fumarate(2-)  (intracellular)
   Genes: FPR_03120 or FPR_03130 or FPR_08670 or FPR_19950

Genes: FPR_29580, FPR_15890, FPR_15900, FPR_29600, FPR_12470, FPR_29590, FPR_09230, FPR_03120, FPR_03130, FPR_08670, FPR_19950

Subsystem: Butanoate metabolism